Cysteine and methionine metabolism - Pseudomonas syringae pv. syringae B728a
KEGG pathway psb00270
Organism: Pseudomonas syringae pv. syringae B728a (Prokaryotes > Bacteria > other Gammaproteobacteria > Pseudomonas)
Projected from a reference pathway through KEGG orthologs, so not all of it need apply to this organism.
Class: Metabolism > Amino acid metabolism

Cysteine and methionine are sulfur-containing amino acids. Cysteine is synthesized from serine through different pathways in different organism groups. In bacteria and plants, cysteine is converted from serine (via acetylserine) by transfer of hydrogen sulfide. In animals, methionine-derived homocysteine is used as sulfur source and its condensation product with serine (cystathionine) is converted to cysteine. Cysteine is metabolized to pyruvate in multiple routes. Methionine is an essential amino acid, which animals cannot synthesize. In bacteria and plants, methionine is synthesized from aspartate. S-Adenosylmethionine (SAM), synthesized from methionine and ATP, is a methyl group donor in many important transfer reactions including DNA methylation for regulation of gene expression. SAM may also be used to regenerate methionine in the methionine salvage pathway.

Methionine salvage pathway (module M00034, complete in this genome)
Step 1: L-Methionine => S-Adenosyl-L-methionine. Orthophosphate + Diphosphate + S-Adenosyl-L-methionine <=> ATP + L-Methionine + H2O (R00177, EC 2.5.1.6). Catalysed by S-adenosylmethionine synthetase: Psyr_4794.
Step 2: S-Adenosyl-L-methionine => S-Adenosylmethioninamine. S-Adenosyl-L-methionine + H+ <=> S-Adenosylmethioninamine + CO2 (R00178, EC 4.1.1.50). Catalysed by S-adenosylmethionine decarboxylase: Psyr_4575.
Step 3: S-Adenosylmethioninamine => 5'-Methylthioadenosine. S-Adenosylmethioninamine + Putrescine <=> 5'-Methylthioadenosine + Spermidine (R01920, EC 2.5.1.16). Catalysed by spermidine synthase: Psyr_1864.
Step 4: 5'-Methylthioadenosine => 5-Methylthio-D-ribose. Reaction R01401. No gene is listed for this step.
Step 5: 5-Methylthio-D-ribose => S-Methyl-5-thio-D-ribose 1-phosphate. Reaction R04143. No gene is listed for this step.
* Alternative to steps 4-5: 5'-Methylthioadenosine => S-Methyl-5-thio-D-ribose 1-phosphate. 5'-Methylthioadenosine + Orthophosphate <=> Adenine + S-Methyl-5-thio-D-ribose 1-phosphate (R01402, EC 2.4.2.28). Catalysed by purine-nucleoside/S-methyl-5'-thioadenosine phosphorylase / adenosine deaminase: Psyr_0727.
Step 6: S-Methyl-5-thio-D-ribose 1-phosphate <=> S-Methyl-5-thio-D-ribulose 1-phosphate (R04420, EC 5.3.1.23). Catalysed by methylthioribose-1-phosphate isomerase: Psyr_3648.
Step 7: S-Methyl-5-thio-D-ribulose 1-phosphate => 2,3-Diketo-5-methylthiopentyl-1-phosphate. S-Methyl-5-thio-D-ribulose 1-phosphate <=> 2,3-Diketo-5-methylthiopentyl-1-phosphate + H2O (R07392, EC 4.2.1.109). Catalysed by methylthioribulose-1-phosphate dehydratase: Psyr_1855.
Step 8: 2,3-Diketo-5-methylthiopentyl-1-phosphate => 2-Hydroxy-3-keto-5-methylthiopentenyl-1-phosphate. Reaction R07393. No gene is listed for this step.
Step 9: 2-Hydroxy-3-keto-5-methylthiopentenyl-1-phosphate => 1,2-Dihydroxy-5-(methylthio)pent-1-en-3-one. Reaction R07394. No gene is listed for this step.
* Alternative to steps 8-9: 2,3-Diketo-5-methylthiopentyl-1-phosphate => 1,2-Dihydroxy-5-(methylthio)pent-1-en-3-one. 2,3-Diketo-5-methylthiopentyl-1-phosphate + H2O <=> 1,2-Dihydroxy-5-(methylthio)pent-1-en-3-one + Orthophosphate (R07395, EC 3.1.3.77). Catalysed by enolase-phosphatase E1: Psyr_1857.
Step 10: 1,2-Dihydroxy-5-(methylthio)pent-1-en-3-one => 4-Methylthio-2-oxobutanoic acid. 1,2-Dihydroxy-5-(methylthio)pent-1-en-3-one + Oxygen <=> 4-Methylthio-2-oxobutanoic acid + Formate (R07364, EC 1.13.11.54). Catalysed by 1,2-dihydroxy-3-keto-5-methylthiopentene dioxygenase: Psyr_1856.
Step 11: 4-Methylthio-2-oxobutanoic acid => L-Methionine. 4-Methylthio-2-oxobutanoic acid + L-Glutamate <=> L-Methionine + 2-Oxoglutarate (R07396, EC 2.6.1.57). Catalysed by aromatic-amino-acid transaminase: Psyr_1973, Psyr_4898.

Cysteine biosynthesis, serine => cysteine (module M00021, complete in this genome)
Step 1: L-Serine <=> O-Acetyl-L-serine. L-Serine + Acetyl-CoA <=> O-Acetyl-L-serine + CoA (R00586, EC 2.3.1.30). Catalysed by serine O-acetyltransferase: Psyr_0360, Psyr_1235, Psyr_4324.
Step 2: O-Acetyl-L-serine + Hydrogen sulfide => L-Cysteine. O-Acetyl-L-serine + Hydrogen sulfide <=> L-Cysteine + Acetate (R00897, EC 2.5.1.47). Catalysed by cysteine synthase: Psyr_1583.

Methionine biosynthesis, aspartate => homoserine => methionine (module M00017, partly present)
Step 1: L-Aspartate => 4-Phospho-L-aspartate. ATP + L-Aspartate <=> ADP + 4-Phospho-L-aspartate (R00480, EC 2.7.2.4). Catalysed by aspartate kinase: Psyr_3555.
Step 2: 4-Phospho-L-aspartate => L-Aspartate 4-semialdehyde. L-Aspartate 4-semialdehyde + Orthophosphate + NADP+ <=> 4-Phospho-L-aspartate + NADPH + H+ (R02291, EC 1.2.1.11). Catalysed by aspartate-semialdehyde dehydrogenase: Psyr_1986.
Step 3: L-Aspartate 4-semialdehyde <=> L-Homoserine. L-Homoserine + NAD+ <=> L-Aspartate 4-semialdehyde + NADH + H+ (R01773, EC 1.1.1.3). Catalysed by homoserine dehydrogenase: Psyr_1290. Alternatively: L-Homoserine + NADP+ <=> L-Aspartate 4-semialdehyde + NADPH + H+ (R01775, EC 1.1.1.3). Catalysed by homoserine dehydrogenase: Psyr_1290.
Step 4: L-Homoserine <=> O-Succinyl-L-homoserine. Succinyl-CoA + L-Homoserine <=> CoA + O-Succinyl-L-homoserine (R01777, EC 2.3.1.46). Catalysed by homoserine O-acetyltransferase/O-succinyltransferase: Psyr_0474, Psyr_2638.
Step 5: O-Succinyl-L-homoserine => L-Cystathionine. Reaction R03260. No gene is listed for this step.
Step 6: From the product of step 3: L-Homoserine => O-Phospho-L-homoserine. Reaction R01771. No gene is listed for this step.
Step 7: O-Phospho-L-homoserine => L-Cystathionine. Reaction R13363. No gene is listed for this step.
Step 8: L-Cystathionine => L-Homocysteine. L-Cystathionine + H2O <=> L-Homocysteine + Ammonia + Pyruvate (R01286, EC 4.4.1.13). Catalysed by cysteine-S-conjugate beta-lyase: Psyr_0607.
Step 9: L-Homocysteine => L-Methionine. 5-Methyltetrahydrofolate + L-Homocysteine <=> Tetrahydrofolate + L-Methionine (R00946, EC 2.1.1.13). Catalysed by 5-methyltetrahydrofolate--homocysteine methyltransferase: Psyr_2464. Alternatively: 5-Methyltetrahydropteroyltri-L-glutamate + L-Homocysteine <=> Tetrahydropteroyltri-L-glutamate + L-Methionine (R04405, EC 2.1.1.14). Catalysed by 5-methyltetrahydropteroyltriglutamate--homocysteine methyltransferase: Psyr_2855.

Methionine degradation (module M00035, partly present)
Step 1: L-Methionine => S-Adenosyl-L-methionine. Reaction R00177 (Psyr_4794), as in step 1 of module M00034.
Step 2: S-Adenosyl-L-methionine => S-Adenosyl-L-homocysteine. S-Adenosyl-L-methionine + DNA cytosine <=> S-Adenosyl-L-homocysteine + 5-Methylcytosine in DNA (R04858, EC 2.1.1.37). Catalysed by DNA (cytosine-5)-methyltransferase 1: Psyr_1433, Psyr_2828, Psyr_2843.
Step 3: S-Adenosyl-L-homocysteine => L-Homocysteine. S-Adenosyl-L-homocysteine + H2O <=> Adenosine + L-Homocysteine (R00192, EC 3.13.2.1). Catalysed by adenosylhomocysteinase: Psyr_0460.
Step 4: L-Serine + L-Homocysteine => L-Cystathionine. Reaction R01290. No gene is listed for this step.

Further reactions
* 5'-Methylthioadenosine => 5'-S-Methyl-5'-thioinosine. 5'-Methylthioadenosine + H2O <=> 5'-S-Methyl-5'-thioinosine + Ammonia (R09660, EC 3.5.4.31). Catalysed by 5-methylthioadenosine/S-adenosylhomocysteine deaminase: Psyr_3649.
* 5'-S-Methyl-5'-thioinosine => S-Methyl-5-thio-D-ribose 1-phosphate. 5'-S-Methyl-5'-thioinosine + Orthophosphate <=> Hypoxanthine + S-Methyl-5-thio-D-ribose 1-phosphate (R09668, EC 2.4.2.44). Catalysed by 5'-methylthioinosine phosphorylase: Psyr_3280.
* S-Adenosyl-L-methionine => N-Acyl-L-homoserine lactone + 5'-Methylthioadenosine. Acyl-[acyl-carrier protein] + S-Adenosyl-L-methionine <=> Acyl-carrier protein + 5'-Methylthioadenosine + N-Acyl-L-homoserine lactone (R08940, EC 2.3.1.184). Catalysed by acyl homoserine lactone synthase: Psyr_1621.
* 1,2-Dihydroxy-5-(methylthio)pent-1-en-3-one => 3-(Methylthio)propanoate. 1,2-Dihydroxy-5-(methylthio)pent-1-en-3-one + Oxygen <=> 3-(Methylthio)propanoate + Formate + CO (R07363, EC 1.13.11.53). Catalysed by 1,2-dihydroxy-3-keto-5-methylthiopentene dioxygenase: Psyr_1856.
* S-Inosyl-L-homocysteine => S-Adenosyl-L-homocysteine. S-Adenosyl-L-homocysteine + H2O <=> S-Inosyl-L-homocysteine + Ammonia (R00193, EC 3.5.4.28). Catalysed by 5-methylthioadenosine/S-adenosylhomocysteine deaminase: Psyr_3649.
* L-Homoserine => O-Acetyl-L-homoserine. Acetyl-CoA + L-Homoserine <=> CoA + O-Acetyl-L-homoserine (R01776, EC 2.3.1.31). Catalysed by homoserine O-acetyltransferase/O-succinyltransferase: Psyr_0474, Psyr_2638.
* 2-Oxobutanoate <=> (S)-2-Aminobutanoate. (S)-2-Aminobutanoate + 2-Oxoglutarate <=> 2-Oxobutanoate + L-Glutamate (R10991, EC 2.6.1.42). Catalysed by branched-chain amino acid aminotransferase: Psyr_1148.
* (S)-2-Aminobutanoate => gamma-L-Glutamyl-L-2-aminobutyrate. ATP + L-Glutamate + (S)-2-Aminobutanoate <=> ADP + Orthophosphate + gamma-L-Glutamyl-L-2-aminobutyrate (R10993, EC 6.3.2.2). Catalysed by glutamate---cysteine ligase: Psyr_0255.
* O-Succinyl-L-homoserine => L-Homocysteine. O-Succinyl-L-homoserine + Hydrogen sulfide <=> L-Homocysteine + Succinate (R01288, EC 2.5.1.-). Catalysed by O-succinylhomoserine sulfhydrylase: Psyr_1669.
* L-Cysteine <=> Pyruvate. L-Cysteine + H2O <=> Hydrogen sulfide + Pyruvate + Ammonia (R00782, EC 4.4.1.13). Catalysed by cysteine-S-conjugate beta-lyase: Psyr_0607.
* Mercaptopyruvate => Pyruvate. Mercaptopyruvate + Thioredoxin <=> Hydrogen sulfide + Pyruvate + Thioredoxin disulfide (R03105, EC 2.8.1.2). Catalysed by thiosulfate/3-mercaptopyruvate sulfurtransferase: Psyr_4756.
* D-Cysteine => Pyruvate. D-Cysteine + H2O <=> Hydrogen sulfide + Ammonia + Pyruvate (R01874, EC 4.4.1.15). Catalysed by D-cysteine desulfhydrase: Psyr_0359.
* L-Cystine => Thiocysteine. L-Cystine + H2O <=> Pyruvate + Ammonia + Thiocysteine (R02408, EC 4.4.1.13). Catalysed by cysteine-S-conjugate beta-lyase: Psyr_0607.
* L-Serine => Dehydroalanine. L-Serine <=> Dehydroalanine + H2O (R00590, EC 4.3.1.17). Catalysed by L-serine dehydratase: Psyr_3522.
* O-Phospho-L-serine <=> 3-Phosphonooxypyruvate. O-Phospho-L-serine + 2-Oxoglutarate <=> 3-Phosphonooxypyruvate + L-Glutamate (R04173, EC 2.6.1.52). Catalysed by phosphoserine aminotransferase: Psyr_3646.
* 3-Phosphonooxypyruvate <=> 3-Phospho-D-glycerate. 3-Phospho-D-glycerate + NAD+ <=> 3-Phosphonooxypyruvate + NADH + H+ (R01513, EC 1.1.1.95). Catalysed by D-3-phosphoglycerate dehydrogenase / 2-oxoglutarate reductase: Psyr_4852.
* O-Phospho-L-serine => L-Cysteine. O-Phospho-L-serine + Hydrogen sulfide <=> L-Cysteine + Orthophosphate (R07274, EC 2.5.1.47). Catalysed by cysteine synthase: Psyr_1583.
* 1-Aminocyclopropane-1-carboxylate => 2-Oxobutanoate. 1-Aminocyclopropane-1-carboxylate + H2O <=> 2-Oxobutanoate + Ammonia (R00997, EC 3.5.99.7). Catalysed by 1-aminocyclopropane-1-carboxylate deaminase: Psyr_1676, Psyr_1801.
* O-Acetyl-L-serine => S-Sulfo-L-cysteine. O-Acetyl-L-serine + Thiosulfate <=> S-Sulfo-L-cysteine + Acetate (R03132, EC 2.5.1.144). Catalysed by S-sulfo-L-cysteine synthase (O-acetyl-L-serine-dependent): Psyr_3697.
* L-Methionine S-oxide => L-Methionine. L-Methionine + Thioredoxin disulfide + H2O <=> L-Methionine S-oxide + Thioredoxin (R02025, EC 1.8.4.14). Catalysed by L-methionine (R)-S-oxide reductase: Psyr_3610.

Modules complete in this genome
* Cysteine biosynthesis, serine => cysteine (M00021)
* Methionine salvage pathway (M00034)
